Nostoc-punctiforme (paromita98/RECONSTRUCTION-OF-GENOME-SCALE-METABOLIC-MODEL): pyrimidine ribonucleosides salvage II
Organism: Nostoc punctiforme
5 reactions and 5 genes.

- H2O + H+ + Cytidine → NH3 + Uridine in the cytosol. Cytidine aminohydrolase (EC 3.5.4.5, 3.5.4.14), no gene assigned.
- H2O + Uridine ⇌ Uracil + D-Ribose in the cytosol. Uridine ribohydrolase (EC 3.2.2.3), encoded by NC_010628_1_169874_171532 or NC_010628_1_3687745_3689469 or NC_010628_1_676871_678649 or NC_010628_1_7302438_7304213 or NC_010628_1_7405533_7404022.
- H2O + Uridine ⇌ Uracil + beta-D-Ribofuranose in the cytosol. Uridine ribohydrolase (EC 3.2.2.3), encoded by NC_010628_1_169874_171532 or NC_010628_1_3687745_3689469 or NC_010628_1_676871_678649 or NC_010628_1_7302438_7304213 or NC_010628_1_7405533_7404022.
- H2O + H+ + Deoxycytidine → NH3 + Deoxyuridine in the cytosol. Deoxycytidine aminohydrolase (EC 3.5.4.5, 3.5.4.14), no gene assigned.
- H2O + H+ + 5'-Deoxy-5-fluorocytidine → NH3 + Doxifluridine in the cytosol. 5'-deoxy-5-fluorocytidine aminohydrolase (EC 3.5.4.5, 3.5.4.14), no gene assigned.